One subsystem of target_model_Cluster22_t1pks (kaist-sbml/gem), a genome-scale metabolic model of an organism or community that the file does not name: 11 reactions and 17 genes.

- Cys-Gly + H2O -> L-Cysteine + Glycine in the cytoplasm. alanyl aminopeptidase (cys-gly) (EC 3.4.11.1, 3.4.11.2, 3.4.11.23), encoded by XNR_RS21305 or XNR_RS24085 or XNR_RS21330 or XNR_RS21305 or XNR_RS24085 or XNR_RS21330.
- H2O + L-Cysteine -> Hydrogen sulfide + Pyruvate + Ammonium in the cytoplasm. Cysteine Desulfhydrase (EC 4.4.1.1, 4.4.1.28, 4.4.1.8), encoded by XNR_RS15865 or XNR_RS19985 or XNR_RS14625.
- Hydrogen sulfide + O-Acetyl-L-serine -> Acetate + L-Cysteine + H+ in the cytoplasm. cysteine synthase (EC 2.5.1.47, 2.5.1.65), encoded by SCO0992 or XNR_RS00325.
- L-Serine + L-Homocysteine -> L-Cystathionine + H2O in the cytoplasm. cystathionine beta-synthase (EC 4.2.1.22), encoded by XNR_RS08850 or XNR_RS09845.
- L-Cystathionine + H2O -> 2-Oxobutanoate + L-Cysteine + Ammonium in the cytoplasm. cystathionine g-lyase (EC 4.4.1.1), encoded by XNR_RS19985 or XNR_RS14625.
- Sulfate + ATP + H2O + GTP -> Adenosine 5'-phosphosulfate + Diphosphate + Phosphate + GDP in the cytoplasm. Sulfate adenyltransferase (EC 2.7.7.4), encoded by XNR_RS03525 and XNR_RS03520.
- ATP + Adenosine 5'-phosphosulfate -> ADP + H+ + 3'-Phosphoadenylyl sulfate in the cytoplasm. adenylyl-sulfate kinase (EC 2.7.1.25), encoded by XNR_RS03515.
- 3'-Phosphoadenylyl sulfate + Reduced thioredoxin -> Sulfite + Adenosine 3',5'-bisphosphate + 2 H+ + Oxidized thioredoxin in the cytoplasm. phosphoadenylyl-sulfate reductase (thioredoxin) (EC 1.8.4.8), encoded by (XNR_RS28145 and XNR_RS03510) or XNR_RS14865 or XNR_RS14865.
- H2O + Adenosine 3',5'-bisphosphate -> AMP + Phosphate in the cytoplasm. 3',5'-bisphosphate nucleotidase (EC 3.1.3.7, 3.1.3.97), no gene assigned.
- 3 Nicotinamide adenine dinucleotide phosphate - reduced + 5 H+ + Sulfite -> Hydrogen sulfide + 3 Nicotinamide adenine dinucleotide phosphate + 3 H2O in the cytoplasm. sulfite reductase (NADPH2), encoded by XNR_RS03500.
- 2 mycothiol (reduced) + 3'-Phosphoadenylyl sulfate -> Sulfite + Adenosine 3',5'-bisphosphate + 2 H+ + mycothiol (oxidized - dimer) in the cytoplasm. phosphoadenylyl-sulfate reductase (mycothiol), encoded by XNR_RS03510.

Subsystem: Cysteine Metabolism